Bacterial secretion system - Bdellovibrio bacteriovorus W
KEGG pathway bbw03070
Organism: Bdellovibrio bacteriovorus W (Prokaryotes > Bacteria > Bdellovibrionota > Bdellovibrio)
Projected from a reference pathway through KEGG orthologs, so not all of it need apply to this organism.
Class: Environmental Information Processing > Membrane transport

Gram-negative bacteria secrete a wide range of proteins whose functions include biogenesis of organelles, such as pilli and flagella, nutrient acquisition, virulence, and efflux of drugs and other toxins. Six distinct secretion systems have been shown to mediate protein export through the inner and outer membranes of Gram-negative bacteria. These pathways are highly conserved throughout the Gram-negative bacterial species. In Gram-positive bacteria, secreted proteins are commonly translocated across the single membrane by the Sec pathway or the two-arginine (Tat) pathway.

## Genes
BDW_01405: outer membrane efflux protein [K12340]
BDW_03435: outer membrane efflux protein [K12340]
BDW_06655: hypothetical protein [K12340]
BDW_10745: HAS ABC exporter outer membrane component [K12340]
BDW_10975: FusA/NodT family protein [K12340]
BDW_11210: putative outer membrane protein [K12340]
BDW_05465: general secretion pathway protein [K02453]
BDW_05470: general secretion pathway protein [K02452]
